Folate Metabolism in Leishmania major strain Friedlin
Subsystem of Published model iAC560, a genome-scale metabolic model of Leishmania major strain Friedlin. It holds 6 reactions and 6 genes.
The model file names no subsystems; reactions are grouped by the subsystem or pathway that their identifiers have in BiGG, VMH, KEGG or MetaCyc, so a group may be only a fragment of its pathway.

1. dihydrofolate reductase (DHFOR2)
   7 8 Dihydrofolate + NADP+ <-> Folate + Nicotinamide adenine dinucleotide phosphate reduced  (cytosol)
   Genes: LmjF06.0860

2. methylenetetrahydrofolate dehydrogenase (NADP) (MTHFD), EC 1.5.1.5
   5 10 Methylenetetrahydrofolate + NADP+ <-> 5 10 Methenyltetrahydrofolate + Nicotinamide adenine dinucleotide phosphate reduced  (cytosol)
   Genes: LmjF26.0320 or LmjF30.2600

3. methenyltetrahydrofolate cyclohydrolase (MTHFC), EC 1.5.1.15, 3.5.4.9
   H2O + 5 10 Methenyltetrahydrofolate <-> 10 Formyltetrahydrofolate + H  (cytosol)
   Genes: LmjF26.0320 or LmjF30.2600

4. tetrahydrofolate aminomethyltransferase (THFAT), EC 2.1.2.10
   H2O + 5 10 Methenyltetrahydrofolate -> 5 Formyltetrahydrofolate + H  (cytosol)
   Genes: LmjF36.3800 or LmjF36.3810

5. tetrahydrofolate aminomethyltransferase, mitochondrial (THFATm), EC 2.1.2.10
   H2O + 5 10 Methenyltetrahydrofolate -> 5 Formyltetrahydrofolate + H  (mitochondria)
   Genes: LmjF36.3810 or LmjF36.3800

6. Tetrahydrofolate:L-glutamate gamma-ligase (ADP-forming) (THFGLUS), EC 6.3.2.17
   ATP + L Glutamate + 5 6 7 8 Tetrahydrofolate <-> ADP + H + Phosphate + Tetrahydrofolyl Glu 2  (cytosol)
   Genes: LmjF36.2610